Cardiolipin Biosynthesis CL(i-12:0/13:0/21:0/i-24:0) (SMP0669678)

Organism: Rattus norvegicus
Category: Metabolite Pathway / Metabolic
Propagated by homology from SMP0228033

Summary
Cardiolipin (CL) is an important component of the inner mitochondrial membrane where it constitutes about 20% of the total lipid composition. It is essential for the optimal function of numerous enzymes that are involved in mitochondrial energy metabolism (Wikipedia). Cardiolipin biosynthesis occurs mainly in the mitochondria, but there also exists an alternative synthesis route for CDP-diacylglycerol that takes place in the endoplasmic reticulum. This second route may supplement this pathway. All membrane-localized enzymes are coloured dark green in the image. First, dihydroxyacetone phosphate (or glycerone phosphate) from glycolysis is used by the cytosolic enzyme glycerol-3-phosphate dehydrogenase [NAD(+)] to synthesize sn-glycerol 3-phosphate. Second, the mitochondrial outer membrane enzyme glycerol-3-phosphate acyltransferase esterifies an acyl-group to the sn-1 position of sn-glycerol 3-phosphate to form 1-acyl-sn-glycerol 3-phosphate (lysophosphatidic acid or LPA). Third, the enzyme 1-acyl-sn-glycerol-3-phosphate acyltransferase converts LPA into phosphatidic acid (PA or 1,2-diacyl-sn-glycerol 3-phosphate) by esterifying an acyl-group to the sn-2 position of the glycerol backbone. PA is then transferred to the inner mitochondrial membrane to continue cardiolipin synthesis. Fourth, magnesium-dependent phosphatidate cytidylyltransferase catalyzes the conversion of PA into CDP-diacylglycerol. Fifth, CDP-diacylglycerol--glycerol-3-phosphate 3-phosphatidyltransferase synthesizes phosphatidylglycerophosphate (PGP). Sixth, phosphatidylglycerophosphatase and protein-tyrosine phosphatase dephosphorylates PGP to form phosphatidylglycerol (PG). Last, cardiolipin synthase catalyzes the synthesis of cardiolipin by transferring a phosphatidyl group from a second CDP-diacylglycerol to PG. It requires a divalent metal cation cofactor.

References
PMID 15057822, PMID 22673903, PMID 15489334, PMID 15632090